ABC transporters - Colwellia sp. Arc7-635
KEGG pathway cov02010
Organism: Colwellia sp. Arc7-635 (Prokaryotes > Bacteria > other Gammaproteobacteria > Colwellia)
Projected from a reference pathway through KEGG orthologs, so not all of it need apply to this organism.
Class: Environmental Information Processing > Membrane transport

[Interactions and regulation (reference wiring, genes placed by orthology)]
* Orthophosphate is linked to the complex of pstB + pstA + EKO29_15420 [pstC] + pstS (relation type not given).
* Nitrate/Nitrite/Cyanate is linked to the complex of EKO29_04435 [nrtC] + EKO29_04440 [nrtB] + EKO29_04445 [nrtA] (relation type not given).
* Sodium cation is linked to the complex of EKO29_17415 [natA] + EKO29_17410 [natB] (relation type not given).
* Fe3+ is linked to the complex of EKO29_18050 [afuC] + EKO29_18055 [afuB] + EKO29_18060 [afuA] (relation type not given).
* Molybdate is linked to the complex of modC + modB + modA (relation type not given).
* Lipoprotein is linked to the complex of lolD + lolE/EKO29_14125 [lolC_E_F] (relation type not given).
* Lipopolysaccharide is linked to the complex of EKO29_18540 [lptB] + lptG + lptF (relation type not given).
* Heme is linked to the complex of ccmA + ccmB + EKO29_17710 [ccmC] (relation type not given).
* L-Valine/L-Leucine/L-Isoleucine is linked to the complex of EKO29_14720 [livF] + EKO29_14745 [livG] + EKO29_14730 [livM] + EKO29_14735 [livH] + EKO29_14725 [livK] (relation type not given).
* Phospholipid is linked to the complex of mlaF + mlaE + EKO29_11125 [mlaC]/EKO29_16135 [mlaC]/EKO29_18495 [mlaC] + mlaD + EKO29_18490 [mlaB] (relation type not given).
* Vitamin B12 is linked to EKO29_14150 [btuF] (relation type not given).
* AI-2/D-Ribose/D-Xylose is linked to EKO29_00550 [rbsB] (relation type not given).

[Genes]
* EKO29_04445: nitrate ABC transporter substrate-binding protein [K15576]
* EKO29_04440: ABC transporter permease [K15577]
* EKO29_04435: ABC transporter ATP-binding protein [K15578; EC 7.3.2.4]
* modA (EKO29_04010): molybdate ABC transporter substrate-binding protein [K02020]
* modB (EKO29_04005): molybdate ABC transporter permease subunit [K02018]
* modC (EKO29_04000): molybdenum ABC transporter ATP-binding protein [K02017; EC 7.3.2.5]
* EKO29_18060: extracellular solute-binding protein [K02012]
* EKO29_18055: iron ABC transporter permease [K02011]
* EKO29_18050: ABC transporter ATP-binding protein [K02010; EC 7.2.2.7]
* EKO29_11125: ABC transporter substrate-binding protein [K07323]
* EKO29_16135: ABC transporter substrate-binding protein [K07323]
* EKO29_18495: toluene tolerance protein [K07323]
* mlaD (EKO29_18500): outer membrane lipid asymmetry maintenance protein MlaD [K02067]
* mlaE (EKO29_18505): lipid asymmetry maintenance ABC transporter permease subunit MlaE [K02066]
* EKO29_18490: STAS domain-containing protein [K07122]
* mlaF (EKO29_18510): phospholipid ABC transporter ATP-binding protein MlaF [K02065]
* EKO29_00550: sugar ABC transporter substrate-binding protein [K10439]
* pstS (EKO29_15505): phosphate ABC transporter substrate-binding protein PstS family protein [K02040]
* EKO29_15420: ABC transporter permease subunit [K02037]
* pstA (EKO29_15415): phosphate ABC transporter permease PstA [K02038]
* pstB (EKO29_15410): phosphate ABC transporter ATP-binding protein [K02036; EC 7.3.2.1]
* EKO29_14725: branched-chain amino acid ABC transporter substrate-binding protein [K01999]
* EKO29_14735: branched-chain amino acid ABC transporter permease [K01997]
* EKO29_14730: branched-chain amino acid ABC transporter permease [K01998]
* EKO29_14745: ABC transporter ATP-binding protein [K01995]
* EKO29_14720: ABC transporter ATP-binding protein [K01996]
* EKO29_04855: ABC transporter substrate-binding protein [K19226]
* EKO29_04850: ABC transporter permease subunit [K19227]
* EKO29_04845: ABC transporter permease subunit [K19228]
* EKO29_04840: ATP-binding cassette domain-containing protein [K19229]
* EKO29_04835: ATP-binding cassette domain-containing protein [K19230]
* EKO29_14150: cobalamin-binding protein [K06858]
* EKO29_17410: ABC transporter permease [K09696]
* EKO29_17415: ATP-binding cassette domain-containing protein [K09697; EC 7.2.2.4]
* lolE (EKO29_14115): lipoprotein-releasing ABC transporter permease subunit LolE [K09808]
* EKO29_14125: lipoprotein-releasing ABC transporter permease subunit [K09808]
* lolD (EKO29_14120): lipoprotein-releasing ABC transporter ATP-binding protein LolD [K09810; EC 7.6.2.-]
* ccmD (EKO29_17715): heme exporter protein CcmD [K02196]
* EKO29_17710: heme ABC transporter permease [K02195]
* ccmB (EKO29_17705): heme exporter protein CcmB [K02194]
* ccmA (EKO29_17700): cytochrome c biogenesis heme-transporting ATPase CcmA [K02193; EC 7.6.2.5]
* lptF (EKO29_17645): LPS export ABC transporter permease LptF [K07091]
* lptG (EKO29_17640): lipopolysaccharide ABC transporter permease LptG [K11720]
* EKO29_18540: lipopolysaccharide ABC transporter ATP-binding protein [K06861; EC 7.5.2.5]
* EKO29_18755: ABC transporter permease [K19341]
* EKO29_18760: ABC transporter ATP-binding protein [K19340]
* ftsX (EKO29_19970): cell division protein FtsX [K09811]
* ftsE (EKO29_19975): cell division ATP-binding protein FtsE [K09812]
* msbA (EKO29_14100): lipid A export permease/ATP-binding protein MsbA [K11085; EC 7.5.2.6]
* EKO29_06765: ABC transporter ATP-binding protein/permease [K24821]
* EKO29_10750: type I secretion system permease/ATPase [K12541]
* cydC (EKO29_14485): thiol reductant ABC exporter subunit CydC [K16012]
* cydD (EKO29_14490): thiol reductant ABC exporter subunit CydD [K16013]
* macB (EKO29_10235): MacB family efflux pump subunit [K05685; EC 7.6.2.-]
